One subsystem of 1947574.0 (lanl/friendlyNets), a genome-scale metabolic model of Succinatimonas sp. UBA6849: 6 reactions and 4 genes.
The model file names no subsystems; reactions are grouped by the subsystem or pathway that their identifiers have in BiGG, VMH, KEGG or MetaCyc, so a group may be only a fragment of its pathway.

1. UDP-N-acetylmuramoyl-L-alanyl-D-glutamyl-L-lysine:alanyl-D-alanine, EC 6.3.2.10
   Ala-Ala + UDP-N-acetylmuramoyl-L-alanyl-gamma-D-glutamyl-L-lysine + ATP → ADP + Phosphate + H+ + UDPMurAc(oyl-L-Ala-D-gamma-Glu-L-Lys-D-Ala-D-Ala)  (cytosol)
   Genes: MCI6344799.1

2. UDPMurAc(oyl-L-Ala-D-gamma-Glu-L-Lys-D-Ala-D-Ala):undecaprenyl-phosphate phospho-N-acetylmuramoyl-pentapeptide-transferase, EC 2.7.8.13
   Undecaprenylphosphate + UDPMurAc(oyl-L-Ala-D-gamma-Glu-L-Lys-D-Ala-D-Ala) ⇌ MurAc(oyl-L-Ala-D-gamma-Glu-L-Lys-D-Ala-D-Ala)-diphospho- undecaprenol + UMP  (cytosol)
   Genes: MCI6344800.1

3. UDP-N-acetylmuramoyl-L-alanyl-gamma-D-glutamyl-meso-2,6-diaminopimeloyl-D-alanyl-D-alanine:undecaprenyl-phosphate phospho-N-acetylmuramoyl-pentapeptide-transferase, EC 2.7.8.13
   UDP-N-acetylmuramoyl-L-alanyl-D-glutamyl-6-carboxy-L-lysyl-D-alanyl- D-alanine + Undecaprenylphosphate ⇌ UMP + Undecaprenyl-diphospho-N-acetylmuramoyl-L-alanyl-D-glutamyl-meso-2-6-diaminopimeloyl-D-alanyl-D-alanine  (cytosol)
   Genes: MCI6344800.1

4. UDP-N-acetyl-D-glucosamine:undecaprenyl-diphospho-N-acetylmuramoyl-L-alanyl-gamma-D-glutamyl-meso-2,6-diaminopimeloyl-D-alanyl-D-alanine 4-beta-N-acetylglucosaminlytransferase, EC 2.4.1.227
   UDP-N-acetylglucosamine + Undecaprenyl-diphospho-N-acetylmuramoyl-L-alanyl-D-glutamyl-meso-2-6-diaminopimeloyl-D-alanyl-D-alanine ⇌ UDP + Undecaprenyl-diphospho-N-acetylmuramoyl--N-acetylglucosamine-L-ala-D-glu-meso-2-6-diaminopimeloyl-D-ala-D-ala  (cytosol)
   Genes: MCI6344803.1

5. UDP-N-acetyl-D-glucosamine:N-acetyl-alpha-D-muramyl(oyl-L-Ala-gamma-D-Glu-L-Lys-D-Ala-D-Ala)-diphosphoundecaprenol 4-beta-N-acetylglucosaminlytransferase, EC 2.4.1.227
   UDP-N-acetylglucosamine + MurAc(oyl-L-Ala-D-gamma-Glu-L-Lys-D-Ala-D-Ala)-diphospho- undecaprenol ⇌ Undecaprenyl-diphospho-N-acetylmuramoyl-(N-acetylglucosamine)-L-alanyl-gamma-D-glutamyl-L-lysyl-D-alanyl-D-alanine + UDP  (cytosol)
   Genes: MCI6344803.1

6. Undecaprenyl-diphosphate phosphohydrolase, EC 3.6.1.27
   H2O + Bactoprenyl diphosphate → Phosphate + 2 H+ + Undecaprenylphosphate  (cytosol)
   Genes: MCI6345935.1

Genes: MCI6344803.1, MCI6344800.1, MCI6344799.1, MCI6345935.1

Subsystem: Peptidoglycan biosynthesis